Pyruvate metabolism in Homo sapiens
Subsystem of blankName (QuantitativeBiology/ai-hackathon-humangem), a genome-scale metabolic model of Homo sapiens. It holds 34 reactions and 47 genes.

1. Acetaldehyde:NAD+ oxidoreductase (MAR01568), EC 1.2.1.4, 1.2.1.5
   acetaldehyde + H2O + NAD+ → acetate + 2 H+ + NADH  (cytosol)
   Genes: ALDH3B1 or ALDH3A1 or ALDH3B2 or ALDH1A3
   Evidence: PMID 11790142, 2060039, 2549038, 4387261, 8155713, 8328987

2. (S)-malate:NAD+ oxidoreductase (decarboxylating) (MAR04087), EC 1.1.1.38, 1.1.1.39
   malate + NAD+ → CO2 + NADH + pyruvate  (mitochondria)
   Genes: ME2 or ME3
   Evidence: PMID 15989682, 16171388, 4407365, 4778267, 7757881, 8106447

3. Pyruvate:carbon-dioxide ligase (ADP-forming) (MAR04143), EC 6.4.1.1
   ATP + HCO3- + pyruvate → ADP + H+ + OAA + Pi  (mitochondria)
   Genes: PC
   Evidence: PMID 12437512, 7918683

4. GTP:oxaloacetate carboxy-lyase (adding GTP (MAR04103), EC 4.1.1.32
   GTP + OAA → CO2 + GDP + PEP  (mitochondria)
   Genes: PCK2
   Evidence: PMID 11851336, 14505680, 728402, 8325643, 8645161

5. (S)-Lactate:NAD+ oxidoreductase (MAR04280), EC 1.1.1.27
   H+ + NADH + pyruvate ⇌ L-lactate + NAD+  (mitochondria)
   Genes: LDHB or LDHAL6B
   Evidence: PMID 12042361, 17045662, 7449128, 9927705, 18253497

6. (S)-Malate:NADP+ oxidoreductase(oxaloacetate-decarboxylating) (MAR04089), EC 1.1.1.38, 1.1.1.40
   malate + NADP+ → CO2 + NADPH + pyruvate  (cytosol)
   Genes: RWDD2A or ME1
   Evidence: PMID 15989682, 16171388, 1935931, 4407365, 4778267, 7757881, 8106447

7. (R)-Lactate:NAD+ oxidoreductase (MAR08512), EC 1.1.2.4
   D-lactate + NAD+ ⇌ H+ + NADH + pyruvate  (cytosol)
   Genes: LDHD

8. (S)-Malate:NADP+ oxidoreductase(oxaloacetate-decarboxylating) (MAR04091), EC 1.1.1.38, 1.1.1.40
   malate + NADP+ → CO2 + NADPH + pyruvate  (mitochondria)
   Genes: ME2 or ME3
   Evidence: PMID 15989682, 16171388, 1935931, 4407365, 4778267, 7757881, 8106447

9. Acetyl-CoA hydrolase (MAR04093), EC 3.1.2.1
   acetyl-CoA + H2O → acetate + CoA + H+  (cytosol)
   Genes: ACOT12
   Evidence: PMID 11322891, 12545200, 16951743, 34392, 6151837, 7696329

10. Acetyl-CoA hydrolase (MAR04095), EC 3.1.2.1
   acetyl-CoA + H2O → acetate + CoA + H+  (mitochondria)
   Genes: ACOT12
   Evidence: PMID 11322891, 12545200, 16951743, 34392, 6151837, 7696329

11. GTP:oxaloacetate carboxy-lyase (adding GTP (MAR04101), EC 4.1.1.32
   GTP + OAA → CO2 + GDP + PEP  (cytosol)
   Genes: PCK1
   Evidence: PMID 11851336, 14505680, 728402, 8325643, 8645161

12. CTP:pyruvate 2-O-phosphotransferase (MAR04193), EC 2.7.1.40
   CDP + H+ + PEP → CTP + pyruvate  (cytosol)
   Genes: PKM or PKLR
   Evidence: PMID 1009117, 7154942

13. MAR08498
   acetone + H+ + NADPH + O2 → H2O + hydroxyacetone + NADP+  (cytosol)
   Genes: CYP2E1

14. MAR08499
   H+ + hydroxyacetone + NADPH + O2 → 2 H2O + methylglyoxal + NADP+  (cytosol)
   Genes: CYP2E1

15. (R)-S-Lactoylglutathione methylglyoxal-lyase (isomerizing) (MAR03853), EC 4.4.1.5
   GSH + methylglyoxal → (R)-S-lactoylglutathione  (cytosol)
   Genes: GLO1 or GLOD4

16. (R)-S-Lactoylglutathione hydrolase (MAR03857), EC 3.1.2.6
   (R)-S-lactoylglutathione + H2O → D-lactate + GSH + H+  (cytosol)
   Genes: HAGH or HAGHL

17. (R)-Lactate:ferricytochrome-c 2-oxidoreductase (MAR03859), EC 1.1.2.4
   D-lactate [cytosol] + 2 ferricytochrome C [mitochondria] → 2 ferrocytochrome C [mitochondria] + 2 H+ [cytosol] + pyruvate [cytosol]
   Genes: LDHD or CYB5D1

18. (R)-Lactaldehyde:NAD+ oxidoreductase (glutathione-formylating) (MAR08502), EC 1.1.1.1
   (R)-S-lactoylglutathione + H+ + NADH ⇌ D-lactaldehyde + GSH + NAD+  (cytosol)
   Genes: ADHFE1 or ADH6 or ADH1A or ADH7 or ADH1B or ADH5 or ADH4 or ADH1C

19. (R)-Lactaldehyde:NAD+ 2-oxidoreductase (MAR08504), EC 1.2.1.3
   D-lactaldehyde + H2O + NAD+ → D-lactate + 2 H+ + NADH  (cytosol)
   Genes: ALDH3A2 or ALDH2 or ALDH1B1 or ALDH9A1 or ALDH7A1

20. MAR08509, EC 1.1.1.21, 1.1.1.2
   D-lactaldehyde + H+ + NADPH → NADP+ + propane-1,2-diol  (cytosol)
   Genes: AKR7A2 or AKR1B1 or AKR1A1

21. MAR08507
   NAD+ + propane-1,2-diol → D-lactaldehyde + H+ + NADH  (cytosol)
   Genes: ADHFE1 or ADH6 or PTGR3 or ADH1A or ADH7 or ADH1B or ADH5 or ADH4 or ADH1C

22. MAR08508
   NAD+ + propane-1,2-diol → H+ + lactaldehyde + NADH  (cytosol)
   Genes: ADHFE1 or ADH6 or PTGR3 or ADH1A or ADH7 or ADH1B or ADH5 or ADH4 or ADH1C

23. Propane-1,2-diol:NADP+ 1-oxidoreductase (MAR03855), EC 1.1.1.21
   H+ + lactaldehyde + NADPH → NADP+ + propane-1,2-diol  (cytosol)
   Genes: AKR1B1 or AKR1B10

24. MAR08503, EC 1.2.1.4, 1.2.1.5
   H2O + lactaldehyde + NAD+ → 2 H+ + L-lactate + NADH  (cytosol)
   Genes: ALDH3B1 or ALDH3A2 or ALDH3A1 or ALDH3B2 or ALDH9A1 or ALDH7A1 or ALDH1A3

25. (S)-Lactate:ferricytochrome-c 2-oxidoreductase (MAR08514), EC 1.1.2.4
   2 ferricytochrome C [mitochondria] + L-lactate [cytosol] → 2 ferrocytochrome C [mitochondria] + 2 H+ [cytosol] + pyruvate [cytosol]
   Genes: LDHD or CYB5D1

26. Lactaldehyde:NAD+ 1-oxidoreductase (MAR03854), EC 1.1.1.21
   H+ + methylglyoxal + NADH → lactaldehyde + NAD+  (cytosol)
   Genes: AKR1B1 or AKR1B10

27. MAR08497, EC 1.1.1.21, 1.1.1.2
   H+ + methylglyoxal + NADPH → hydroxyacetone + NADP+  (cytosol)
   Genes: AKR7A2 or AKR1B1 or AKR1A1

28. MAR08500, EC 1.1.1.21, 1.1.1.2
   H+ + hydroxyacetone + NADPH → NADP+ + propane-1,2-diol  (cytosol)
   Genes: AKR7A2 or AKR1B1 or AKR1A1

29. MAR08501, EC 1.1.1.79, 1.1.1.81
   H+ + methylglyoxal + NADPH → D-lactaldehyde + NADP+  (cytosol)
   Genes: GRHPR

30. MAR08506, EC 1.2.1.3
   H2O + lactaldehyde + NAD+ → 2 H+ + L-lactate + NADH  (mitochondria)
   Genes: ALDH3A2 or ALDH2 or ALDH1B1 or ALDH9A1 or ALDH7A1

31. (R)-S-Lactoylglutathione hydrolase (MAR08511), EC 3.1.2.6
   (R)-S-lactoylglutathione + H2O → D-lactate + GSH + H+  (mitochondria)
   Genes: HAGH or HAGHL

32. glycerone-phosphate phosphate-lyase (methylglyoxal-forming) (MAR08516)
   DHAP → methylglyoxal + Pi  (cytosol)
   Genes: AUH

33. glycerone-phosphate phosphate-lyase (methylglyoxal-forming) (MAR08517), EC 4.2.3.3
   D-glyceraldehyde 3-phosphate → methylglyoxal + Pi  (cytosol)

34. Lactaldehyde Dehydrogenase, Mitochondrial (MAR01474), EC 1.2.1.3
   H2O + NAD+ + D-lactaldehyde → D-lactate + 2 H+ + NADH  (mitochondria)
   Genes: ALDH18A1 or ALDH2 or ALDH5A1 or ALDH6A1 or ALDH1B1 or ALDH4A1
   Evidence: PMID 15987839, 2296157, 6487654